AGORA2 Salmonella enterica subsp enterica serovar Enteritidis str 648901 16 16: Peptide metabolism
Organism: Salmonella enterica subsp enterica serovar Enteritidis str 648901 16 16
18 reactions and 8 genes.

reaction | equation | compartment | EC | gene rule | PMID
ALAASP1c: Hydrolysis of L-alanyl-L-aspartate | L-alanyl-L-aspartate + H2O <=> L-alanine + L-aspartate | cytosol | 3.4.11.23 | (SEEE1616_RS35220 or WP_001018214.1) or SEEE1616_RS45135 or SEEE1616_RS44820 or SEEE1616_RS40165 or (WP_000133534.1 or SEEE1616_RS27690) or (SEEE1616_RS41570 or SEEE1616_RS40165) | -
ALAGLN1c: Hydrolysis of L-alanyl-L-glutamine | L-alanyl-L-glutamine + H2O <=> L-alanine + L-glutamine | cytosol | 3.4.11.23 | (WP_001018214.1 or SEEE1616_RS35220) or SEEE1616_RS45135 or SEEE1616_RS44820 or SEEE1616_RS40165 or (WP_000133534.1 or SEEE1616_RS27690) or (SEEE1616_RS41570 or SEEE1616_RS40165) | -
ALAGLU1c: Hydrolysis of L-alanyl-L-glutamate | L-alanyl-L-glutamate + H2O <=> L-alanine + L-glutamate | cytosol | 3.4.11.23 | (SEEE1616_RS35220 or WP_001018214.1) or SEEE1616_RS45135 or SEEE1616_RS44820 or SEEE1616_RS40165 or (SEEE1616_RS27690 or WP_000133534.1) or (SEEE1616_RS41570 or SEEE1616_RS40165) | -
ALAGLY1c: Hydrolysis of L-alanylglycine | L-alanylglycine + H2O <=> L-alanine + Glycine | cytosol | 3.4.11.23 | (SEEE1616_RS35220 or WP_001018214.1) or SEEE1616_RS45135 or SEEE1616_RS44820 or SEEE1616_RS40165 or (WP_000133534.1 or SEEE1616_RS27690) or (SEEE1616_RS41570 or SEEE1616_RS40165) | -
ALAHIS1c: Hydrolysis of L-alanyl-L-histidine | L-alanyl-L-histidine + H2O <=> L-alanine + L-histidine | cytosol | 3.4.11.23 | (SEEE1616_RS35220 or WP_001018214.1) or SEEE1616_RS45135 or SEEE1616_RS44820 or SEEE1616_RS40165 or (WP_000133534.1 or SEEE1616_RS27690) or (SEEE1616_RS40165 or SEEE1616_RS41570) | -
ALALEU1c: Hydrolysis of L-alanyl-L-leucine | L-alanyl-L-leucine + H2O <=> L-alanine + L-leucine | cytosol | 3.4.11.23 | (SEEE1616_RS35220 or WP_001018214.1) or SEEE1616_RS45135 or SEEE1616_RS44820 or SEEE1616_RS40165 or (WP_000133534.1 or SEEE1616_RS27690) or (SEEE1616_RS41570 or SEEE1616_RS40165) | -
ALATHR1c: Hydrolysis of L-alanyl-L-threonine | L-alanyl-L-threonine + H2O <=> L-alanine + L-threonine | cytosol | 3.4.11.23 | (SEEE1616_RS35220 or WP_001018214.1) or SEEE1616_RS45135 or SEEE1616_RS44820 or SEEE1616_RS40165 or (SEEE1616_RS27690 or WP_000133534.1) or (SEEE1616_RS40165 or SEEE1616_RS41570) | -
METALA1c: Hydrolysis of L-methionyl-L-alanine | H2O + L-methionyl-L-alanine <=> L-alanine + L-methionine | cytosol | 3.4.11.23 | (WP_001018214.1 or SEEE1616_RS35220) or SEEE1616_RS45135 or SEEE1616_RS44820 or SEEE1616_RS40165 or (SEEE1616_RS27690 or WP_000133534.1) or (SEEE1616_RS40165 or SEEE1616_RS41570) | -
GLYMET1c: Hydrolysis of Glycyl-L-methionine | Glycyl-L-methionine + H2O <=> Glycine + L-methionine | cytosol | 3.4.11.23 | (WP_001018214.1 or SEEE1616_RS35220) or SEEE1616_RS45135 or SEEE1616_RS44820 or SEEE1616_RS40165 or (WP_000133534.1 or SEEE1616_RS27690) or (SEEE1616_RS41570 or SEEE1616_RS40165) | -
GLYASN1c: Hydrolysis of Glycyl-L-asparagine | Glycyl-L-asparagine + H2O <=> L-asparagine + Glycine | cytosol | 3.4.11.23 | (WP_001018214.1 or SEEE1616_RS35220) or SEEE1616_RS45135 or SEEE1616_RS44820 or SEEE1616_RS40165 or (WP_000133534.1 or SEEE1616_RS27690) or (SEEE1616_RS41570 or SEEE1616_RS40165) | -
GLYASP1c: Hydrolysis of Glycyl-L-aspartate | Glycyl-L-aspartate + H2O <=> L-aspartate + Glycine | cytosol | 3.4.11.23 | (SEEE1616_RS35220 or WP_001018214.1) or SEEE1616_RS45135 or SEEE1616_RS44820 or SEEE1616_RS40165 or (WP_000133534.1 or SEEE1616_RS27690) or (SEEE1616_RS40165 or SEEE1616_RS41570) | -
GLYGLN1c: Hydrolysis of Glycyl-L-glutamine | Glycyl-L-glutamine + H2O <=> L-glutamine + Glycine | cytosol | 3.4.11.23 | (SEEE1616_RS35220 or WP_001018214.1) or SEEE1616_RS45135 or SEEE1616_RS44820 or SEEE1616_RS40165 or (WP_000133534.1 or SEEE1616_RS27690) or (SEEE1616_RS40165 or SEEE1616_RS41570) | -
GLYGLU1c: Hydrolysis of Glycyl-L-glutamate | Glycyl-L-glutamate + H2O <=> L-glutamate + Glycine | cytosol | 3.4.11.23 | (WP_001018214.1 or SEEE1616_RS35220) or SEEE1616_RS45135 or SEEE1616_RS44820 or SEEE1616_RS40165 or (SEEE1616_RS27690 or WP_000133534.1) or (SEEE1616_RS40165 or SEEE1616_RS41570) | -
GLYLEUHYDROc: Hydrolysis of Glycylleucine | Glycylleucine + H2O <=> Glycine + L-leucine | cytosol | 3.4.11.2 | (WP_001018214.1 or SEEE1616_RS35220) or SEEE1616_RS45135 or SEEE1616_RS44820 or SEEE1616_RS40165 or (SEEE1616_RS27690 or WP_000133534.1) or (SEEE1616_RS40165 or SEEE1616_RS41570) | -
GLYPHEHYc: Hydrolysis of Glycylphenylalanine | Glycylphenylalanine + H2O <=> Glycine + L-phenylalanine | cytosol | 3.4.11.2 | (WP_001018214.1 or SEEE1616_RS35220) or SEEE1616_RS45135 or SEEE1616_RS44820 or SEEE1616_RS40165 or (WP_000133534.1 or SEEE1616_RS27690) or (SEEE1616_RS41570 or SEEE1616_RS40165) | -
GLYPROPRO1c: Hydrolysis of Prolylglycine | Glycylproline + H2O <=> Glycine + L-proline | cytosol | 3.4.13.18 | (WP_001018214.1 or SEEE1616_RS35220) or SEEE1616_RS45135 or SEEE1616_RS44820 or SEEE1616_RS40165 or (SEEE1616_RS27690 or WP_000133534.1) or (SEEE1616_RS40165 or SEEE1616_RS41570) | -
GLYTYR1c: Hydrolysis of Glycyl-L-tyrosine | Glycyl-L-tyrosine + H2O <=> Glycine + L-tyrosine | cytosol | 3.4.11.23 | (WP_001018214.1 or SEEE1616_RS35220) or SEEE1616_RS45135 or SEEE1616_RS44820 or SEEE1616_RS40165 or (SEEE1616_RS27690 or WP_000133534.1) or (SEEE1616_RS41570 or SEEE1616_RS40165) | -
AMPTASEGC: Gly-Cys aminopeptidase | Gly-Cys + H2O => L-cysteine + Glycine | cytosol | - | (SEEE1616_RS35220 or WP_001018214.1) or SEEE1616_RS45135 or SEEE1616_RS44820 or SEEE1616_RS40165 or (WP_000133534.1 or SEEE1616_RS27690) or (SEEE1616_RS40165 or SEEE1616_RS41570) | -

Genes: SEEE1616_RS35220, WP_001018214.1, SEEE1616_RS45135, SEEE1616_RS44820, SEEE1616_RS40165, WP_000133534.1, SEEE1616_RS27690, SEEE1616_RS41570